Fatty acid elongation in Hutsoniella sourekii ATCC 700629
Subsystem of 1408438.3 (emmamglass/ProbioticsAndWomensHealth), a genome-scale metabolic model of Hutsoniella sourekii ATCC 700629. It holds 8 reactions and 2 genes.
The model file names no subsystems; reactions are grouped by the subsystem or pathway that their identifiers have in BiGG, VMH, KEGG or MetaCyc, so a group may be only a fragment of its pathway.
Identifiers like aun:AWM73_04105 are KEGG genes, often of other species, which seem to stand in for this genome's matching genes.

reaction | equation | compartment | EC | gene rule | PMID
rxn19980_c: Acetyl-Coa C-Acyltransferase, Putative / 3-Ketoacyl-Coa Thiolase, Putative | Butyryl-CoA + Acetyl-CoA <-> 3-Oxohexanoyl-CoA + CoA | cytosol | 2.3.1.16, 2.3.1.9 | aun:AWM73_04105 | -
rxn34729_c: Enoyl-Coa Hydratase (C8:0) | (S)-Hydroxyoctanoyl-CoA <-> (2E)-Octenoyl-CoA + H2O | cytosol | 4.2.1.17, 4.2.1.74 | dex:HWD60_13890 | -
rxn34728_c: Enoyl-Coa Hydratase (C6:0) | (S)-Hydroxyhexanoyl-CoA <-> (2E)-Hexenoyl-CoA + H2O | cytosol | 4.2.1.-, 4.2.1.17, 4.2.1.74 | dex:HWD60_13890 | -
rxn34732_c: Enoyl-Coa Hydratase (C14:0) | (S)-3-Hydroxytetradecanoyl-CoA <-> (2E)-Tetradecenoyl-CoA + H2O | cytosol | 4.2.1.17, 4.2.1.74 | dex:HWD60_13890 | -
rxn34731_c: Enoyl-Coa Hydratase (C12:0) | (S)-3-Hydroxydodecanoyl-CoA <-> (2E)-Dodecenoyl-CoA + H2O | cytosol | 4.2.1.17, 4.2.1.74 | dex:HWD60_13890 | -
rxn34730_c: Enoyl-Coa Hydratase (C10:0) | (S)-Hydroxydecanoyl-CoA <-> (2E)-Decenoyl-CoA + H2O | cytosol | 4.2.1.17, 4.2.1.74 | dex:HWD60_13890 | -
rxn06216_c: (3S)-3-Hydroxyacyl-CoA hydro-lyase | (S)-3-Hydroxyacyl-CoA <-> trans-2-Enoyl-CoA + H2O | cytosol | 4.2.1.-, 4.2.1.134, 4.2.1.17 | dex:HWD60_13890 | -
rxn34733_c: Enoyl-Coa Hydratase (C16:0) | (S)-3-Hydroxyhexadecanoyl-CoA <-> (2E)-Hexadecenoyl-CoA + H2O | cytosol | 4.2.1.17, 4.2.1.74 | dex:HWD60_13890 | -

Genes: aun:AWM73_04105, dex:HWD60_13890